EMBL GEMs Lagierella massiliensis SIT14: genome-scale metabolic model of Lagierella massiliensis SIT14
Built automatically with CarveMe from the RefSeq genome (Machado et al. 2018, PMID 30192979).

The model has 922 reactions, 731 metabolites and 347 genes. Metabolites by compartment: cytosol 518, extracellular space 108, periplasm 105.
The model file names no subsystems; reactions are grouped by the subsystem or pathway that their identifiers have in BiGG, VMH, KEGG or MetaCyc, so a group may be only a fragment of its pathway.

Subsystems (reactions, genes):
- Exchange and demand reactions: 109, 0
- Glycerophospholipid metabolism: 84, 8
- Cofactor and Prosthetic Group Biosynthesis: 80, 47
- Transport, Inner Membrane: 73, 23
- Nucleotide Salvage Pathway: 62, 30
- Transport: 56, 57
- Alternate Carbon Metabolism: 51, 28
- Cell Envelope Biosynthesis: 36, 16
- Transport, extracellular: 33, 15
- Transport, Outer Membrane Porin: 25, 0
- Membrane Lipid Metabolism: 24, 3
- Inorganic Ion Transport and Metabolism: 22, 10
- Arginine and proline metabolism: 19, 10
- Glycolysis / Gluconeogenesis: 19, 23
- Purine and Pyrimidine Biosynthesis: 17, 16
- Methionine Metabolism: 12, 6
- Tyrosine, Tryptophan, and Phenylalanine Metabolism: 12, 8
- Folate Metabolism: 11, 14
- Threonine and Lysine Metabolism: 10, 6
- Murein Recycling: 9, 9
- Reactions with no subsystem: 9, 5
- Pentose phosphate pathway: 9, 7
- Cysteine Metabolism: 8, 7
- Alanine and Aspartate Metabolism: 6, 6
- Energy Metabolism: 6, 7
- Nucleotides and nucleic acids: 6, 2
- Pyruvate metabolism: 5, 2
- Amino acids and related molecules: 5, 2
- Glycine and Serine Metabolism: 5, 5
- Anaplerotic Reactions: 5, 3
- NAD Metabolism: 5, 2
- Methylglyoxal Metabolism: 4, 5
- Fatty acid synthesis: 4, 0
- Transport, Outer Membrane: 3, 0
- TCA cycle: 3, 2
- Citric Acid Cycle: 3, 1
- Amino Acid Metabolism: 3, 2
- Butanoate metabolism: 3, 1
- Nitrogen metabolism: 3, 3
- Central Metabolism: 3, 2
- Murein Biosynthesis: 3, 3
- Vitamins and Cofactor Biosynthesis: 3, 2
- Fatty Acid Degradation: 2, 1
- Nucleotide Metabolism: 2, 1
- Glycerolipid metabolism: 2, 3
- Carbohydrates and related molecules: 2, 1
- Sulfur metabolism: 2, 0
- Aromatic Compound degradation: 2, 0
- Oxidative Phosphorylation: 2, 3
- Pyrimidine metabolism: 2, 2
- Folate biosynthesis: 2, 1
- Galactose metabolism: 2, 0
- Glutamate metabolism: 2, 1
- Glyoxylate and dicarboxylate metabolism: 2, 0
- Mannitol Metabolism: 2, 1
- Sugar Metabolism: 2, 0
- Biomass and maintenance functions: 2, 3
- Respiration: 2, 2
- Glycine, serine, alanine, and threonine metabolism: 2, 2
- Aminosugars metabolism: 1, 0
- Nucleotides: 1, 1
- Thiamine metabolism: 1, 0
- IMP Biosynthesis: 1, 1
- Fatty Acid Metabolism: 1, 0
- Fructose and mannose metabolism: 1, 1
- Wood Ljungadhl Pathway: 1, 2
- Phosphate and sulfur: 1, 0
- Membrane bioenergetics: 1, 1
- Glycine, serine and threonine metabolism: 1, 4
- One carbon pool by folate: 1, 1
- Nitrite metabolism: 1, 1
- Starch and sucrose metabolism: 1, 1
- Nicotinate and nicotinamide metabolism: 1, 1
- Nitrate Reduction Pathway: 1, 0
- Histidine metabolism: 1, 1
- Starch metabolism: 1, 1
- Pyridoxine Metabolism: 1, 0
- Tryptophan metabolism: 1, 1
- Aminosugar metabolism: 1, 2

Biomass reaction Biomass reaction: 0.000215957 10-Formyltetrahydrofolate + 0.497466 L-Alanine + 0.000215957 S-Adenosyl-L-methionine + 0.286451 L-Arginine + 0.233442 L-Asparagine + 0.233442 L-Aspartate + 52.4155 ATP + 0.00504062 Calcium + 0.00504062 Chloride + 0.000557809 Coenzyme A + 9.68419e-05 Co2+ + 0.129292 CTP + 0.000686609 Cu2+ + 0.0886878 L-Cysteine + 0.0253397 DATP + 0.0261638 DCTP + 0.0261638 DGTP + 0.0253397 DTTP + 0.000215957 Flavin adenine dinucleotide oxidized + 0.00650293 Fe2+ + 0.00756142 Fe3+ + 0.254849 L-Glutamine + 0.254849 L-Glutamate + 0.59329 Glycine + 0.208303 GTP + 47.0666 H2O + 0.0917461 L-Histidine + 0.281354 L-Isoleucine + 0.189029 Potassium + 0.436303 L-Leucine + 0.332324 L-Lysine + 0.148832 L-Methionine + 0.00840103 Magnesium + 0.000215957 5,10-Methylenetetrahydrofolate + 0.000669178 Mn2+ + 9.68419e-05 Menaquinol 8 + 0.00177318 Nicotinamide adenine dinucleotide + 0.000432883 Nicotinamide adenine dinucleotide phosphate + 0.179414 L-Phenylalanine + 0.214074 L-Proline + 0.000215957 Pyridoxal 5'-phosphate + 0.000215957 Riboflavin + 0.208977 L-Serine + 0.004201 Sulfate + 0.000215957 5,6,7,8-Tetrahydrofolate + 0.000215957 Thiamine diphosphate + 0.245675 L-Threonine + 0.0550478 L-Tryptophan + 0.133541 L-Tyrosine + 0.0968419 Undecaprenyl-diphospho-N-acetylmuramoyl-(N-acetylglucosamine)-L-ala-D-glu-meso-2,6-diaminopimeloyl-D-ala-D-ala + 0.139553 UTP + 0.409798 L-Valine + 0.000330231 Zinc => 52.2462 ADP + 52.2462 H+ + 52.242 Phosphate + 0.749462 Diphosphate